Aminoacyl-tRNA biosynthesis in Rhizobium etli (strain CFN 42 / ATCC 51251)
Subsystem of Path2Models BMID000000141631, a genome-scale metabolic model of Rhizobium etli (strain CFN 42 / ATCC 51251). It holds 26 reactions and 56 genes.
The model assigns no subsystems; reactions are grouped by the KEGG pathway of their KEGG reaction, so a group may be only a fragment of its pathway. Arrows are two-way because the pipeline did not curate directions.

- H(+) + phosphate + L-selenocysteinyl-tRNA(Sec) ⇌ selenophosphate + L-seryl-tRNA(Sec) in the intracellular. selenophosphate:L-seryl-tRNASec selenium transferase (EC 2.9.1.1), encoded by RHE_PE00344 or MetaCyc_GJJ0_5061_MONOMER. KEGG R08219.
- H(+) + ATP + L-serine + tRNA(Sec) ⇌ diphosphate(3-) + AMP + L-seryl-tRNA(Sec) in the intracellular. L-serine:tRNASec ligase (AMP-forming) (EC 6.1.1.11), encoded by RHE_CH01826 or MetaCyc_GJJ0_1837_MONOMER. KEGG R08218.
- ATP + L-glutamate + tRNA(Glu) ⇌ diphosphate(3-) + AMP + L-glutamyl-tRNA(Glu) in the intracellular. L-glutamate:tRNA(Glu) ligase (AMP-forming) (EC 6.1.1.17, 6.1.1.24), encoded by RHE_CH03656 or MetaCyc_GJJ0_3673_MONOMER. KEGG R05578.
- H2O + ATP + L-glutamine zwitterion + L-glutamyl-tRNA(Glu) ⇌ 2 H(+) + ADP + L-glutamate + Gln-tRNA(Gln) + phosphate in the intracellular. Glu-tRNA(Gln):L-glutamine amido-ligase(ADP-forming) (EC 6.3.5.7), encoded by RHE_CH00218 or RHE_CH01854 or RHE_CH01855 or RHE_CH01862 or RHE_PE00322 or MetaCyc_GJJ0_1865_MONOMER or MetaCyc_GJJ0_1866_MONOMER or MetaCyc_GJJ0_1873_MONOMER. KEGG R03905.
- H(+) + diphosphate(3-) + AMP + Gln-tRNA(Gln) ⇌ ATP + L-glutamine zwitterion + tRNA(Gln) in the intracellular. L-Glutamine:tRNA(Gln) ligase (AMP-forming) (EC 6.1.1.18), no gene assigned. KEGG R03652.
- H2O + ATP + L-glutamine zwitterion + L-aspartyl-tRNA(Asn) ⇌ 2 H(+) + ADP + L-glutamate + Asn-tRNA(Asn) + phosphate in the intracellular. Asp-tRNA(Asn):L-glutamine amido-ligase (ADP-forming) (EC 6.3.5.6), encoded by RHE_CH00218 or RHE_CH01854 or RHE_CH01855 or RHE_CH01862 or RHE_PE00322. KEGG R04212.
- H(+) + diphosphate(3-) + AMP + Asn-tRNA(Asn) ⇌ L-asparagine zwitterion + ATP + tRNA(Asn) in the intracellular. L-Asparagine:tRNA(Asn) ligase (AMP-forming) (EC 6.1.1.22), no gene assigned. KEGG R03648.
- H(+) + ATP + tRNA(Gln) + L-glutamate ⇌ diphosphate(3-) + AMP + L-glutamyl-tRNA(Glu) in the intracellular. L-Glutamate:tRNA(Gln) ligase (AMP-forming) (EC 6.1.1.24), encoded by MetaCyc_GJJ0_3673_MONOMER. KEGG R03651.
- H(+) + diphosphate(3-) + AMP + L-isoleucyl-tRNA(Ile) ⇌ L-isoleucine zwitterion + ATP + tRNA(Ile) in the intracellular. L-Isoleucine:tRNA(Ile) ligase (AMP-forming) (EC 6.1.1.5), encoded by RHE_CH00832 or MetaCyc_GJJ0_841_MONOMER. KEGG R03656.
- H(+) + diphosphate(3-) + AMP + L-histidyl-tRNA(His) ⇌ L-histidine zwitterion + ATP + tRNA(His) in the intracellular. L-Histidine:tRNA(His) ligase (AMP-forming) (EC 6.1.1.21), encoded by RHE_CH00821 or MetaCyc_GJJ0_830_MONOMER. KEGG R03655.
- H(+) + diphosphate(3-) + AMP + L-phenylalanyl-tRNA(Phe) ⇌ ATP + tRNA(Phe) + L-phenylalanine in the intracellular. L-Phenylalanine:tRNA(Ala) ligase (AMP-forming) (EC 6.1.1.20), encoded by RHE_CH00263 or RHE_CH00264 or MetaCyc_GJJ0_265_MONOMER or MetaCyc_GJJ0_266_MONOMER. KEGG R03660.
- 2 H(+) + diphosphate(3-) + AMP + Arg-tRNA(Arg) ⇌ ATP + L-argininium(1+) + tRNA(Arg) in the intracellular. L-Arginine:tRNA(Arg) ligase (AMP-forming) (EC 6.1.1.19), encoded by RHE_CH01818 or MetaCyc_GJJ0_1829_MONOMER. KEGG R03646.
- H(+) + ATP + L-cysteine zwitterion + tRNA(Cys) ⇌ diphosphate(3-) + AMP + L-cysteinyl-tRNA(Cys) in the intracellular. L-Cysteine:tRNA(Cys) ligase (AMP-forming) (EC 6.1.1.16), encoded by RHE_CH01425 or MetaCyc_GJJ0_1434_MONOMER. KEGG R03650.
- H(+) + diphosphate(3-) + AMP + glycyl-tRNA(Gly) ⇌ glycine + ATP + tRNA(Gly) in the intracellular. glycine:tRNA(Gly) ligase (AMP-forming) (EC 6.1.1.14), encoded by RHE_CH00881 or RHE_CH00890 or MetaCyc_GJJ0_890_MONOMER or MetaCyc_GJJ0_899_MONOMER. KEGG R03654.
- ATP + L-aspartate(1-) + tRNA(Asp) ⇌ diphosphate(3-) + AMP + L-aspartyl-tRNA(Asn) in the intracellular. L-Aspartate:tRNA(Asp) ligase (AMP-forming) (EC 6.1.1.12, 6.1.1.23), encoded by RHE_CH01497 or MetaCyc_GJJ0_1506_MONOMER. KEGG R05577.
- H(+) + diphosphate(3-) + AMP + L-seryl-tRNA(Ser) ⇌ ATP + L-serine + tRNA(Ser) in the intracellular. L-Serine:tRNA(Ser) ligase (AMP-forming) (EC 6.1.1.11), encoded by RHE_CH01826 or MetaCyc_GJJ0_1837_MONOMER. KEGG R03662.
- H(+) + diphosphate(3-) + AMP + Met-tRNA(Met) ⇌ ATP + L-methionine zwitterion + tRNA(Met) in the intracellular. L-Methionine:tRNAMet ligase (AMP-forming) (EC 6.1.1.10), encoded by RHE_CH02157 or MetaCyc_GJJ0_2168_MONOMER or MetaCyc_GJJ0_3028_MONOMER or MetaCyc_GJJ0_5535_MONOMER. KEGG R03659.
- H(+) + diphosphate(3-) + AMP + L-valyl-tRNA(Val) ⇌ L-valine zwitterion + ATP + tRNA(Val) in the intracellular. L-Valine:tRNAVal ligase (AMP-forming) (EC 6.1.1.9), encoded by RHE_CH01811 or MetaCyc_GJJ0_1822_MONOMER. KEGG R03665.
- H(+) + diphosphate(3-) + AMP + Ala-tRNA(Ala) ⇌ ATP + L-alanine zwitterion + tRNA(Ala) in the intracellular. L-Alanine:tRNA(Ala) ligase (AMP-forming) (EC 6.1.1.7), encoded by RHE_CH02322 or MetaCyc_GJJ0_1785_MONOMER or MetaCyc_GJJ0_2333_MONOMER. KEGG R03038.
- H(+) + ATP + L-lysinium(1+) + MNXM95609 ⇌ diphosphate(3-) + AMP + L-lysyl-tRNA(Lys) in the intracellular. L-Lysine:tRNALys ligase (AMP-forming) (EC 6.1.1.6), encoded by RHE_CH03657 or RHE_CH04041 or MetaCyc_GJJ0_3674_MONOMER or MetaCyc_GJJ0_4059_MONOMER. KEGG R03658.
- H(+) + diphosphate(3-) + AMP + Leu-tRNA(Leu) ⇌ L-leucine zwitterion + ATP + tRNA(Leu) in the intracellular. L-Leucine:tRNA(Leu) ligase (AMP-forming) (EC 6.1.1.4), encoded by RHE_CH04116 or MetaCyc_GJJ0_4134_MONOMER. KEGG R03657.
- H(+) + diphosphate(3-) + AMP + L-threonyl-tRNA(Thr) ⇌ L-threonine zwitterion + ATP + tRNA(Thr) in the intracellular. L-Threonine:tRNA(Thr) ligase (AMP-forming) (EC 6.1.1.3), encoded by RHE_CH02196 or MetaCyc_GJJ0_2207_MONOMER. KEGG R03663.
- H(+) + diphosphate(3-) + AMP + L-tryptophyl-tRNA(Trp) ⇌ ATP + tRNA(Trp) + L-tryptophan zwitterion in the intracellular. L-Tryptophan -tRNA(Trp) ligase (AMP-forming) (EC 6.1.1.2), encoded by RHE_CH00383 or MetaCyc_GJJ0_385_MONOMER. KEGG R03664.
- H(+) + diphosphate(3-) + AMP + L-tyrosyl-tRNA(Tyr) ⇌ ATP + L-tyrosine zwitterion + tRNA(Tyr) in the intracellular. L-Tyrosine:tRNA(Tyr) ligase (AMP-forming) (EC 6.1.1.1), encoded by RHE_CH02258 or MetaCyc_GJJ0_2269_MONOMER. KEGG R02918.
- H(+) + diphosphate(3-) + AMP + L-prolyl-tRNA(Pro) ⇌ L-proline + ATP + tRNA(Pro) in the intracellular. L-proline:tRNA(Pro) ligase (AMP-forming) (EC 6.1.1.15), encoded by RHE_CH01623 or MetaCyc_GJJ0_1633_MONOMER. KEGG R03661.
- (6S)-5,6,7,8-tetrahydrofolate + N-formylmethionyl-tRNA(fMet) ⇌ 10-formyltetrahydrofolate(2-) + Met-tRNA(Met) in the intracellular. 10-Formyltetrahydrofolate:L-methionyl-tRNA N-formyltransferase (EC 2.1.2.9), encoded by RHE_CH00414. KEGG R03940.

Genes: RHE_PE00344, MetaCyc_GJJ0_5061_MONOMER, RHE_CH00414, RHE_CH03656, MetaCyc_GJJ0_3673_MONOMER, RHE_CH00832, MetaCyc_GJJ0_841_MONOMER, RHE_CH00821, MetaCyc_GJJ0_830_MONOMER, RHE_CH00263, RHE_CH00264, MetaCyc_GJJ0_265_MONOMER, MetaCyc_GJJ0_266_MONOMER, RHE_CH01818, MetaCyc_GJJ0_1829_MONOMER, RHE_CH01425, MetaCyc_GJJ0_1434_MONOMER, RHE_CH00881, RHE_CH00890, MetaCyc_GJJ0_890_MONOMER, MetaCyc_GJJ0_899_MONOMER, RHE_CH01497, MetaCyc_GJJ0_1506_MONOMER, RHE_CH01826, MetaCyc_GJJ0_1837_MONOMER, RHE_CH02157, MetaCyc_GJJ0_2168_MONOMER, MetaCyc_GJJ0_3028_MONOMER, MetaCyc_GJJ0_5535_MONOMER, RHE_CH01811, MetaCyc_GJJ0_1822_MONOMER, RHE_CH02322, MetaCyc_GJJ0_1785_MONOMER, MetaCyc_GJJ0_2333_MONOMER, RHE_CH03657, RHE_CH04041, MetaCyc_GJJ0_3674_MONOMER, MetaCyc_GJJ0_4059_MONOMER, RHE_CH04116, MetaCyc_GJJ0_4134_MONOMER, RHE_CH02196, MetaCyc_GJJ0_2207_MONOMER, RHE_CH00383, MetaCyc_GJJ0_385_MONOMER, RHE_CH02258, MetaCyc_GJJ0_2269_MONOMER, RHE_CH01623, MetaCyc_GJJ0_1633_MONOMER, RHE_CH00218, RHE_CH01854, RHE_CH01855, RHE_CH01862, RHE_PE00322, MetaCyc_GJJ0_1865_MONOMER, MetaCyc_GJJ0_1866_MONOMER, MetaCyc_GJJ0_1873_MONOMER